One subsystem of AGORA2 Enterococcus faecium 1231501, a genome-scale metabolic model of Enterococcus faecium 1231501, version 2.01: 3 reactions and 4 genes.

- hydrogenphosphate + Sucrose ⇌ D-Fructose + D-Glucose 1-phosphate in the cytosol. Glucosyltransferase IV, reversible (EC 2.4.1.-), encoded by WP_002307805.1. MetaNetX MNXR79288.
- CTP + 3-Deoxy-D-manno-2-octulosonate → CMP-3-deoxy-D-manno-octulosonate + Diphosphate in the cytosol. 3-deoxy-manno-octulosonate cytidylyltransferase (EC 2.7.7.38), encoded by EFRG_RS09030 or WP_002306439.1. MetaNetX MNXR69298.
- dTDP-4-dehydro-6-deoxy-L-mannose(2-) + proton + Nicotinamide adenine dinucleotide phosphate - reduced ⇌ dTDP-L-rhamnose + Nicotinamide adenine dinucleotide phosphate in the cytosol. dTDP-4-dehydrorhamnose reductase, reversible (EC 1.1.1.133), encoded by EFRG_RS13360 or EFRG_RS13360. MetaNetX MNXR69950.

Subsystem: Lipopolysaccharide biosynthesis